# De Novo Triacylglycerol Biosynthesis TG(20:0/13:0/i-18:0) (SMP0101802, PW102842)

Organism: Mus musculus
Category: Metabolic
Propagated by homology from PW034547

## Description
A triglyceride (TG, triacylglycerol, TAG, or triacylglyceride) is an ester derived from glycerol and three fatty acids. Triglycerides are the main constituents of body fat in humans and other animals, as well as vegetable fat. They are also present in the blood to enable the bidirectional transference of adipose fat and blood glucose from the liver, and are a major component of human skin oils (Wikipedia). De novo biosynthesis of triglycerides is also known as the phosphatidic acid pathway, and it is mainly associated with the liver and adipose tissue. All membrane-localized enzymes are coloured dark green in the image. First, dihydroxyacetone phosphate (or glycerone phosphate) from glycolysis is used by the cytosolic enzyme glycerol-3-phosphate dehydrogenase [NAD(+)] to synthesize sn-glycerol 3-phosphate. Second, the mitochondrial outer membrane enzyme glycerol-3-phosphate acyltransferase esterifies an acyl-group to the sn-1 position of sn-glycerol 3-phosphate to form 1-acyl-sn-glycerol 3-phosphate (lysophosphatidic acid or LPA). The next three steps are localized to the endoplasmic reticulum membrane. The enzyme 1-acyl-sn-glycerol-3-phosphate acyltransferase converts LPA into phosphatidic acid (1,2-diacyl-sn-glycerol 3-phosphate) by esterifying an acyl-group to the sn-2 position of the glycerol backbone. Next, magnesium-dependent phosphatidate phosphatase catalyzes the conversion of phosphatidic acid into diacylglycerol. Last, the enzyme diacylglycerol O-acyltransferase synthesizes triacylglycerol from diacylglycerol and a fatty acyl-CoA.

## Reactions
1. NADH + Dihydroxyacetone phosphate + Hydrogen Ion => NAD + Glycerol 3-phosphate; catalyst: Glycerol-3-phosphate dehydrogenase [NAD(+)], cytoplasmic (Gpd1)
2. Eicosanoyl-CoA + Glycerol 3-phosphate => Coenzyme A + LPA(20:0/0:0); catalyst: Glycerol-3-phosphate acyltransferase 1, mitochondrial (Gpam)
3. Transport: LPA(20:0/0:0) [Mitochondrial Outer Membrane] => LPA(20:0/0:0) [Endoplasmic Reticulum Membrane]
4. LPA(20:0/0:0) + Tridecanoyl-CoA => Coenzyme A + PA(20:0/13:0); catalyst: 1-acyl-sn-glycerol-3-phosphate acyltransferase beta (Agpat2)
5. Water + PA(20:0/13:0) => Phosphate + DG(20:0/13:0/0:0); catalyst: Phosphatidate phosphatase LPIN1 (Lpin1)
6. Isooctadecanoyl-CoA + DG(20:0/13:0/0:0) => Coenzyme A + TG(20:0/13:0/i-18:0); catalyst: Diacylglycerol O-acyltransferase 1 (Dgat1)

## Linked pathways
Glycolysis via Dihydroxyacetone phosphate

## Proteins
Diacylglycerol O-acyltransferase 1 (Dgat1, Q9Z2A7); Glycerol-3-phosphate acyltransferase 1, mitochondrial (Gpam, Q61586); Phosphatidate phosphatase LPIN1 (Lpin1, Q91ZP3); 1-acyl-sn-glycerol-3-phosphate acyltransferase beta (Agpat2, Q8K3K7); Glycerol-3-phosphate dehydrogenase [NAD(+)], cytoplasmic (Gpd1, P13707)

## Metabolites
Coenzyme A; DG(20:0/13:0/0:0); Dihydroxyacetone phosphate; Eicosanoyl-CoA; Glycerol 3-phosphate; Hydrogen Ion; Isooctadecanoyl-CoA; LPA(20:0/0:0); NAD; NADH; PA(20:0/13:0); Phosphate; TG(20:0/13:0/i-18:0); Tridecanoyl-CoA; Water

## References
PMID 8944226